Arginine and proline metabolism in Pyramidobacter piscolens W5455
Subsystem of EMBL GEMs Pyramidobacter piscolens W5455, a genome-scale metabolic model of Pyramidobacter piscolens W5455. It holds 16 reactions and 13 genes.
The model file names no subsystems; reactions are grouped by the subsystem or pathway that their identifiers have in BiGG, VMH, KEGG or MetaCyc, so a group may be only a fragment of its pathway.

1. 4-aminobutyrate transaminase, EC 2.6.1.19
   4-Aminobutanoate + 2-Oxoglutarate → L-Glutamate + Succinic semialdehyde  (cytosol)

2. N-acetylglutamate synthase, EC 2.3.1.1
   Acetyl-CoA + L-Glutamate → N-Acetyl-L-glutamate + CoA + H+  (cytosol)

3. Acetylornithine transaminase, EC 2.6.1.11
   N2-Acetyl-L-ornithine + 2-Oxoglutarate ⇌ N-Acetyl-L-glutamate 5-semialdehyde + L-Glutamate  (cytosol)

4. N-acetylornithine deacetylase
   N-Acetyl-L-glutamate 5-semialdehyde + H2O → Acetate + L-Glutamate 5-semialdehyde  (cytosol)
   Genes: MWL86_RS00705 [WP_009163974_1] or WP_009165961.1

5. L-glutamate 5-semialdehyde dehydratase (spontaneous)
   L-Glutamate 5-semialdehyde → 1-Pyrroline-5-carboxylate + H+ + H2O  (cytosol)
   Genes: none (spontaneous)

6. Pyrroline-5-carboxylate reductase, EC 1.5.1.2
   1-Pyrroline-5-carboxylate + 2 H+ + NADPH → NADP+ + L-Proline  (cytosol)
   Genes: MWL86_RS09325 [WP_009166090_1]

7. Pyrroline-5-carboxylate reductase(nadh), EC 1.5.99.8
   1-Pyrroline-5-carboxylate + 2 H+ + NADH → NAD+ + L-Proline  (cytosol)
   Genes: MWL86_RS09325 [WP_009166090_1]

8. Glutamate 5-kinase, EC 2.7.2.11
   ATP + L-Glutamate → ADP + L-Glutamate 5-phosphate  (cytosol)
   Genes: WP_009163536.1

9. Glutamate-5-semialdehyde dehydrogenase, EC 1.2.1.41
   L-Glutamate 5-phosphate + H+ + NADPH → L-Glutamate 5-semialdehyde + NADP+ + Phosphate  (cytosol)
   Genes: WP_040549923.1

10. Succinate-semialdehyde dehydrogenase (NAD), EC 1.2.1.24
   H2O + NAD+ + Succinic semialdehyde → 2 H+ + NADH + Succinate  (cytosol)
   Genes: MWL86_RS11970 [WP_009165456_1]

11. Acetylornithine deacetylase, EC 3.5.1.16
   N2-Acetyl-L-ornithine + H2O → Acetate + Ornithine  (cytosol)
   Genes: MWL86_RS00705 [WP_009163974_1] or WP_009165961.1

12. Ornithine carbamoyltransferase, EC 2.1.3.3
   Carbamoyl phosphate + Ornithine ⇌ L-Citrulline + H+ + Phosphate  (cytosol)
   Genes: argF [WP_009163827_1]

13. Argininosuccinate synthase, EC 6.3.4.5
   L-Aspartate + ATP + L-Citrulline → AMP + N(omega)-(L-Arginino)succinate + H+ + Diphosphate  (cytosol)
   Genes: WP_009165901.1

14. Argininosuccinate lyase, EC 4.3.2.1
   N(omega)-(L-Arginino)succinate ⇌ L-Arginine + Fumarate  (cytosol)
   Genes: argH [WP_009165385_1]

15. Ornithine cyclodeaminase, EC 4.3.1.12
   Ornithine → Ammonium + L-Proline  (cytosol)
   Genes: MWL86_RS11565 [WP_009165129_1] or MWL86_RS11535 [WP_009165136_1]

16. Carbamoyl-phosphate synthase (glutamine-hydrolysing), EC 6.3.5.5
   2 ATP + L-Glutamine + H2O + Bicarbonate → 2 ADP + Carbamoyl phosphate + L-Glutamate + 2 H+ + Phosphate  (cytosol)
   Genes: WP_009163803.1 or (WP_009163802.1 and WP_009163803.1)